Exopolysaccharide biosynthesis - Streptococcus suis SC070731 (serotype 2)
KEGG pathway ssus00543
Organism: Streptococcus suis SC070731 (serotype 2) (Prokaryotes > Bacteria > Bacilli > Streptococcus)
The steps and any description are KEGG's general ones. This genome's genes are matched to them by orthology.
Class: Metabolism > Glycan biosynthesis and metabolism

[Genes]
NJAUSS_1730: UDP-N-acetylmuramyl pentapeptide phosphotransferase/UDP-N-acetylglucosamine-1-phosphate transferase [K02851; EC 2.7.8.33, 2.7.8.35]
NJAUSS_0314: glycosyl transferase, group 2 family protein [K11936; EC 2.4.1.-]
NJAUSS_1774: Serine acetyltransferase [K00640; EC 2.3.1.30]
